Trehalose biosynthesis in Ralstonia solanacearum
Subsystem of Ralstonia solanacearum (kerima01/FluxAnalysis_Ralstonia), a genome-scale metabolic model of Ralstonia solanacearum. It holds 4 reactions and 4 genes.

1. alpha alpha trehalose phosphate synthase UDP forming, EC 2.4.1.15
   UDPglucose + D Glucose 6 phosphate -> proton H + UDP + alpha alpha Trehalose 6 phosphate  (cytoplasm)
   Genes: RSp1105

2. maltooligosyltrehalose_synthase
   Maltoheptaose -> Maltooligosyltrehalose  (cytoplasm)
   Genes: RSp0235

3. maltooligosyltrehalose_trehalohydrolase
   H2O + Maltooligosyltrehalose -> Maltopentaose + Trehalose  (cytoplasm)
   Genes: RSp0237

4. maltose trehalose isomerase, EC 5.4.99.16
   Trehalose <-> Maltose  (cytoplasm)
   Genes: RSp0240